One subsystem of AGORA2 Shigella flexneri K 272, a genome-scale metabolic model of Shigella flexneri K 272, version 2.01: 3 reactions and 2 genes.

1. ATP:(R)-Glycerate 3-Phosphotransferase Ec:2.7.1.31
   ATP + D-glycerate => 3-Phospho-D-glycerate + ADP + H+  (cytosol)
   Genes: SFK272_RS03835

2. Isocitrate:NADP+ Oxidoreductase (Decarboxylating) Ec:1.1.1.42
   Isocitrate + NADP+ <=> oxalatosuccinate(3-) + H+ + NADPH  (cytosol)
   Genes: SFK272_RS08150

3. Oxalosuccinate:NADP+ Oxidoreductase (Decarboxylating) Ec:1.1.1.42
   oxalatosuccinate(3-) + H+ => 2-Oxoglutarate + CO2  (cytosol)
   Genes: SFK272_RS08150

Subsystem: Unassigned